AGORA2 Staphylococcus epidermidis NIH051668: Xenobiotics metabolism
Organism: Staphylococcus epidermidis NIH051668
33 reactions and 33 genes.

1. alcophosphamide:NAD+ oxidoreductase
   Aldophosphamide + H+ + NADH <=> Alcophosphamide + NAD+  (cytosol)
   Genes: HMPREF1386_RS11615 or HMPREF1386_RS12205 or WP_002484496.1

2. benzene-1,4-dicarboxylate, NADH:oxygen oxidoreductase
   1,4-Benzenedicarboxylic acid + H+ + NADH + O2 => (3S,4R)-3,4-Dihydroxycyclohexa-1,5-diene-1,4-dicarboxylate + NAD+  (cytosol)
   Genes: EQW00_RS10435

3. 2-carboxybenzaldehyde dehydrogenase
   H2O + NAD+ + o-Formylbenzoic acid <=> 2 H+ + NADH + Phthalate  (cytosol)
   Genes: HMPREF1386_RS08720 or EQW00_RS07295

4. Acetyl-CoA:chloramphenicol O3-acetyltransferase
   Acetyl-CoA + Chloramphenicol <=> Chloramphenicol 3-acetate + CoA  (cytosol)
   Genes: WP_001831747.1 or HMPREF1386_RS03240

5. cis-3-Chloro-2-propene-1-ol:NAD+ oxidoreductase
   cis-3-Chloro-2-propene-1-ol + NAD+ <=> cis-3-Chloroallyl aldehyde + H+ + NADH  (cytosol)
   Genes: HMPREF1386_RS12205 or WP_002484496.1 or HMPREF1386_RS11615

6. Cyromazine hydrolase
   Cyclopropylmelamine + H2O + H+ <=> N-Cyclopropylammeline + Ammonium  (cytosol)
   Genes: EQW00_RS06305 or HMPREF1386_RS07785

7. N-Cyclopropylammeline Hydrolase
   N-Cyclopropylammeline + H2O + H+ <=> N-Cyclopropylammelide + Ammonium  (cytosol)
   Genes: EQW00_RS06305 or HMPREF1386_RS07785

8. N-Cyclopropylammelide Hydrolase
   N-Cyclopropylammelide + H2O + H+ <=> Cyanuric acid + Cyclopropylamine  (cytosol)
   Genes: HMPREF1386_RS07785 or EQW00_RS06305

9. Malonyl-CoA:3,4-dichloroaniline N-malonyltransferase
   3,4-Dichloroaniline + Malonyl-CoA <=> N-(3,4-Dichlorophenyl)-malonamate + CoA  (cytosol)
   Genes: HMPREF1386_RS04050

10. Dichloromethane chloride-lyase (chloride-hydrolysing)
   Dichloromethane + H2O <=> 2 Hydrochloric Acid + formaldehyde  (cytosol)
   Genes: EQW00_RS09200 or HMPREF1386_RS10720

11. formaldehyde:NAD+ oxidoreductase (mycothiol-formylating)
   formaldehyde + Mycothiol + NAD+ <=> H+ + NADH + S-Formylmycothiol  (cytosol)
   Genes: HMPREF1386_RS08720 or EQW00_RS07295

12. 5,6-dihydro-5-fluorouracil amidohydrolase
   5,6-Dihydro-5-fluorouracil + H2O <=> alpha-Fluoro-beta-ureidopropionic acid + H+  (cytosol)
   Genes: HMPREF1386_RS03070 or HMPREF1386_RS05210

13. 5-deoxy-5-fluorocytidine aminohydrolase
   5-Deoxy-5-fluorocytidine + H2O + H+ <=> 5-Deoxy-5-fluorouridine + Ammonium  (cytosol)
   Genes: HMPREF1386_RS10430

14. ATP:5-fluorodeoxyuridine 5-phosphotransferase
   5-Fluorodeoxyuridine + ATP <=> 5-Fluorodeoxyuridine monophosphate + ADP  (cytosol)
   Genes: cysC

15. 5-fluorouridine monophosphate:diphosphate phospho-alpha-D-ribosyl-transferase
   5-Fluorouracil + H+ + 5-Phospho-alpha-D-ribose 1-diphosphate <=> 5-Fluorouridine monophosphate + Diphosphate  (cytosol)
   Genes: WP_001831721.1 or HMPREF1386_RS10395

16. ATP:guanidinoethyyl-methyl-phosphate phosphotransferase
   ATP + Guanidinoethyl methyl phosphate <=> ADP + H+ + N-Phosphoguanidinoethyl methyl phosphate  (cytosol)
   Genes: WP_002456043.1 or HMPREF1386_RS05090

17. 2-hydroxybiphenyl-2-sulfinate sulfohydrolase
   H2O + 2-(2-Hydroxyphenyl)benzenesulfinate <=> 2-Hydroxybiphenyl + H+ + Sulfite  (cytosol)
   Genes: EQW00_RS06725

18. Trichloroethanol:NAD+ Oxidoreductase, EC 1.1.1.1
   Chloral Hydrate + H+ + NADH => Trichloroethanol + H2O + NAD+  (cytosol)
   Genes: HMPREF1386_RS11615 or HMPREF1386_RS12205 or WP_002484496.1
   KEGG R07105

19. 4-Hydroxymethylsalicylaldehyde: NAD+ Oxidoreductase
   2-Hydroxy-4-hydroxymethyl-benzaldehyde + H2O + NAD+ <=> 4-Hydroxymethylsalicylate + 2 H+ + NADH  (cytosol)
   Genes: EQW00_RS07295 or HMPREF1386_RS08720

20. 1-Hydroxy-2-naphthaldehyde: NAD+ Oxidoreductase
   1-Hydroxy-2-naphthaldehyde + H2O + NAD+ <=> 1-Hydroxy-2-naphthoate + 2 H+ + NADH  (cytosol)
   Genes: HMPREF1386_RS08720 or EQW00_RS07295

21. 4-hydroxy-5-phenyltetrahydro-1,3-oxazin-2-one:NAD+ oxidoreductase
   4-Hydroxy-5-phenyltetrahydro-1,3-oxazin-2-one + NAD+ <=> 5-Phenyl-1,3-oxazinane-2,4-dione + H+ + NADH  (cytosol)
   Genes: WP_002484496.1 or HMPREF1386_RS12205 or HMPREF1386_RS11615

22. ATP:5-methyldeoxycytidine-5-phosphate phosphotransferase
   ATP + Deoxy-5-methylcytidylate <=> 5-Methyldeoxycytidine diphosphate + ADP  (cytosol)
   Genes: pyrH

23. 3-Methylsalicylaldehyde: NAD+ Oxidoreductase
   H2O + 2-Hydroxy-3-methylbenzaldehyde + NAD+ <=> 3-Methylsalicylate + 2 H+ + NADH  (cytosol)
   Genes: HMPREF1386_RS08720 or EQW00_RS07295

24. 1-Naphthaldehyde: NAD+ Oxidoreductase
   1-Naphthaldehyde + H2O + NAD+ <=> alpha-Naphthoic acid + 2 H+ + NADH  (cytosol)
   Genes: HMPREF1386_RS08720 or EQW00_RS07295

25. 2-Naphthaldehyde: NAD+ Oxidoreductase
   2-Naphthaldehyde + H2O + NAD+ <=> beta-Naphthoic acid + 2 H+ + NADH  (cytosol)
   Genes: EQW00_RS07295 or HMPREF1386_RS08720

26. Penicillin hydrolase
   H2O + Penicillin <=> H+ + Penicilloic acid  (cytosol)
   Genes: HMPREF1386_RS03070 or HMPREF1386_RS05210

27. Pentanamide amidohydrolase
   H2O + Pentanamide <=> Valeric Acid + Ammonium  (cytosol)
   Genes: EQW00_RS06230 or EQW00_RS10180 or pxpB or EQW00_RS10175

28. Penicillin G Hydrolase
   H2O + Penicillin G => Benzylpenicilloic acid + H+  (cytosol)
   Genes: HMPREF1386_RS05210 or HMPREF1386_RS03070

29. 2-phenyl-1,3-propanediol monocarbamate:NAD+ oxidoreductase
   2-Phenyl-1,3-propanediol monocarbamate + NAD+ <=> 3-Carbamoyl-2-phenylpropionaldehyde + H+ + NADH  (cytosol)
   Genes: HMPREF1386_RS12205 or WP_002484496.1 or HMPREF1386_RS11615

30. ATP:streptomycin 6-phosphotransferase
   ATP + Streptomycin <=> ADP + Streptomycin 6-phosphate  (cytosol)
   Genes: HMPREF1386_RS12415 or HMPREF1386_RS12420

31. trans-3-Chloro-2-propene-1-ol:NAD+ oxidoreductase
   NAD+ + trans-3-Chloro-2-propene-1-ol <=> H+ + NADH + trans-3-Chloroallyl aldehyde  (cytosol)
   Genes: WP_002484496.1 or HMPREF1386_RS12205 or HMPREF1386_RS11615

32. 6-thioinosine 5-monophosphate:NAD+ oxidoreductase
   6-Thioinosine 5-monophosphate + H2O + NAD+ <=> 6-Thioxanthine 5-monophosphate + H+ + NADH  (cytosol)
   Genes: guaB

33. ATP:viomycin O-phosphotransferase
   ATP + Viomycin <=> ADP + H+ + O-Phosphoviomycin  (cytosol)
   Genes: EQW00_RS04805 or HMPREF1386_RS07880 or EQW00_RS06400

Genes: HMPREF1386_RS11615, HMPREF1386_RS12205, WP_002484496.1, EQW00_RS10435, HMPREF1386_RS08720, EQW00_RS07295, WP_001831747.1, HMPREF1386_RS03240, EQW00_RS06305, HMPREF1386_RS07785, HMPREF1386_RS04050, EQW00_RS09200, HMPREF1386_RS10720, HMPREF1386_RS03070, HMPREF1386_RS05210, HMPREF1386_RS10430, cysC, WP_001831721.1, HMPREF1386_RS10395, WP_002456043.1, HMPREF1386_RS05090, EQW00_RS06725, pyrH, EQW00_RS06230, EQW00_RS10180, pxpB, EQW00_RS10175, HMPREF1386_RS12415, HMPREF1386_RS12420, guaB, EQW00_RS04805, HMPREF1386_RS07880, EQW00_RS06400